Reactions with no subsystem in Blautia nov ERR2221279
Subsystem of AGORA2 Blautia nov ERR2221279, a genome-scale metabolic model of Blautia nov ERR2221279, version 2.01. It holds 17 reactions and 57 genes.

1. ATP synthase (four protons for one ATP), EC 3.6.3.14
   ADP [cytosol] + 4 proton [extracellular space] + hydrogenphosphate [cytosol] -> ATP [cytosol] + Water [cytosol] + 3 proton [cytosol]
   Genes: (ERR2221279.contigs.RAST.CDS.4671 or ERR2221279.contigs.RAST.CDS.3304 or ERR2221279.contigs.RAST.CDS.3851) and (ERR2221279.contigs.RAST.CDS.3852 or ERR2221279.contigs.RAST.CDS.3303 or ERR2221279.contigs.RAST.CDS.4672) and unknown gene and (ERR2221279.contigs.RAST.CDS.1059 or ERR2221279.contigs.RAST.CDS.3306 or ERR2221279.contigs.RAST.CDS.4669 or ERR2221279.contigs.RAST.CDS.3849) and unknown gene and (ERR2221279.contigs.RAST.CDS.4670 or ERR2221279.contigs.RAST.CDS.3305 or ERR2221279.contigs.RAST.CDS.3850) and ERR2221279.contigs.RAST.CDS.3844 and (ERR2221279.contigs.RAST.CDS.3848 or ERR2221279.contigs.RAST.CDS.1060 or ERR2221279.contigs.RAST.CDS.4668) and unknown gene

2. cytochrome oxidase bd (ubiquinol-8: 2 protons), EC 1.10.3.14
   2 proton [cytosol] + 0.5 O2 [cytosol] + Ubiquinol-8 [cytosol] -> Water [cytosol] + 2 proton [extracellular space] + Ubiquinone-8 [cytosol]
   Genes: (ERR2221279.contigs.RAST.CDS.373 and ERR2221279.contigs.RAST.CDS.374) or (unknown gene and (ERR2221279.contigs.RAST.CDS.1097 or ERR2221279.contigs.RAST.CDS.192 or ERR2221279.contigs.RAST.CDS.162) and (ERR2221279.contigs.RAST.CDS.163 or ERR2221279.contigs.RAST.CDS.193 or ERR2221279.contigs.RAST.CDS.3287) and unknown genes

3. formate dehydrogenase (quinone-8: 2 protons), EC 1.1.5.6
   Formate [cytosol] + 3 proton [cytosol] + Ubiquinone-8 [cytosol] -> Carbon dioxide [cytosol] + 2 proton [extracellular space] + Ubiquinol-8 [cytosol]
   Genes: unknown genes and (ERR2221279.contigs.RAST.CDS.3085 or ERR2221279.contigs.RAST.CDS.3086) and unknown gene and ERR2221279.contigs.RAST.CDS.1428

4. hydrogenase (ubiquinone-8: 2 protons), EC 1.12.99.6
   Hydrogen [cytosol] + 2 proton [cytosol] + Ubiquinone-8 [cytosol] -> 2 proton [extracellular space] + Ubiquinol-8 [cytosol]
   Genes: ERR2221279.contigs.RAST.CDS.373 and unknown genes

5. NADH dehydrogenase (ubiquinone-8 ), EC 1.6.5.3
   proton + Nicotinamide adenine dinucleotide - reduced + Ubiquinone-8 -> Nicotinamide adenine dinucleotide + Ubiquinol-8  (cytosol)
   Genes: ERR2221279.contigs.RAST.CDS.3219

6. Nitrate reductase (Ubiquinol-8), EC 1.7.99.4
   2 proton [cytosol] + Nitrate [cytosol] + Ubiquinol-8 [cytosol] -> Water [cytosol] + 2 proton [extracellular space] + Nitrite [cytosol] + Ubiquinone-8 [cytosol]
   Genes: ERR2221279.contigs.RAST.CDS.665 or unknown genes and ERR2221279.contigs.RAST.CDS.580)

7. nitrite Reductase (NADH), EC 1.7.1.15
   5 proton + 3 Nicotinamide adenine dinucleotide - reduced + Nitrite -> 2 Water + 3 Nicotinamide adenine dinucleotide + Ammonium  (cytosol)
   Genes: ERR2221279.contigs.RAST.CDS.3829 or ERR2221279.contigs.RAST.CDS.3830

8. Nitrite reductase (NADP), EC 1.7.1.4
   5 proton + 3 Nicotinamide adenine dinucleotide phosphate - reduced + Nitrite -> 2 Water + 3 Nicotinamide adenine dinucleotide phosphate + Ammonium  (cytosol)
   Genes: ERR2221279.contigs.RAST.CDS.3829 or ERR2221279.contigs.RAST.CDS.3830

9. cytochrome oxidase bd (menaquinol-8: 2 protons), EC 1.10.3.12
   2 proton [cytosol] + Menaquinol 8 [cytosol] + 0.5 O2 [cytosol] -> Water [cytosol] + 2 proton [extracellular space] + Menaquinone 8 [cytosol]
   Genes: ERR2221279.contigs.RAST.CDS.373 or ERR2221279.contigs.RAST.CDS.374

10. NADH dehydrogenase (menaquinone-8 & 0 protons), EC 1.6.5.3
   proton + Menaquinone 8 + Nicotinamide adenine dinucleotide - reduced -> Menaquinol 8 + Nicotinamide adenine dinucleotide  (cytosol)
   Genes: ERR2221279.contigs.RAST.CDS.3219

11. Dimethyl sulfoxide reductase (Menaquinol 8), EC 1.8.5.3
   Dimethyl sulfoxide + Menaquinol 8 -> Dimethyl sulfide + Water + Menaquinone 8  (cytosol)
   Genes: (ERR2221279.contigs.RAST.CDS.778 or ERR2221279.contigs.RAST.CDS.1086 or ERR2221279.contigs.RAST.CDS.1010 or ERR2221279.contigs.RAST.CDS.237 or ERR2221279.contigs.RAST.CDS.199 or ERR2221279.contigs.RAST.CDS.3411 or ERR2221279.contigs.RAST.CDS.1009) and (ERR2221279.contigs.RAST.CDS.1085 or ERR2221279.contigs.RAST.CDS.1482 or ERR2221279.contigs.RAST.CDS.198 or ERR2221279.contigs.RAST.CDS.1181 or ERR2221279.contigs.RAST.CDS.779 or ERR2221279.contigs.RAST.CDS.238 or ERR2221279.contigs.RAST.CDS.1488 or ERR2221279.contigs.RAST.CDS.13 or ERR2221279.contigs.RAST.CDS.143 or ERR2221279.contigs.RAST.CDS.3410 or ERR2221279.contigs.RAST.CDS.434) and (ERR2221279.contigs.RAST.CDS.3413 or ERR2221279.contigs.RAST.CDS.1385 or ERR2221279.contigs.RAST.CDS.1392 or ERR2221279.contigs.RAST.CDS.1387 or ERR2221279.contigs.RAST.CDS.1390 or ERR2221279.contigs.RAST.CDS.1008)

12. bio1
   0.0030965 10-Formyltetrahydrofolate + 0.0030965 2-Demethylmenaquinone 8 + 0.0030965 5-Methyltetrahydrofolate + 0.0030965 acyl carrier protein + 0.025011 Peptidoglycan polymer (n subunits) + 0.0030965 Adenosylcobalamin + 0.42793 L-alanine + 0.0030965 S-Adenosyl-L-methionine + 0.2467 L-arginine + 0.20083 L-asparagine + 0.20083 L-aspartate + 40.1102 ATP + 0.0030965 calcium(2+) + 0.0030965 Chloride + 0.010648 cardiolipin (tetraoctadecanoyl, n-C18:0) + 0.010648 cardiolipin (14-methyl-hexadecanoyl, anteiso-C17) + 0.010648 cardiolipin (15-methyl-hexadecanoyl, iso-C17) + 0.0030965 Coenzyme A + 0.0030965 Co2+ + 0.084104 CTP + 0.0030965 Cu2+ + 0.076147 L-cysteine + 0.015685 dATP + 0.016356 dCTP + 0.016356 dGTP + DNA replication + 0.015685 dTTP + 0.0030965 Flavin adenine dinucleotide oxidized + 0.0030965 Fe2+ + 0.0030965 Fe3+ + 0.21909 L-glutamine + 0.21909 L-glutamate + 0.50987 Glycine + 0.001806 glycerol teichoic acid (n=45), linked, unsubstituted + 0.001806 glycerol teichoic acid (n=45), linked, D-ala substituted + 0.001806 glycerol teichoic acid (n=45), linked, glucose substituted + 0.0030965 Reduced glutathione + 0.13541 GTP + 35.5403 Water + 0.079264 L-histidine + 0.2418 L-isoleucine + 0.0030965 potassium + 0.37539 L-leucine + 0.28544 L-lysine + 0.1278 L-methionine + 0.0030965 magnesium + 0.0030965 Mn2+ + 0.0030965 Menaquinone 8 + 0.0030965 Nicotinamide adenine dinucleotide + 0.0030965 Nicotinamide adenine dinucleotide phosphate + 0.010648 phosphatidylethanolamine (dioctadecanoyl, n-C18:0) + 0.010648 Phosphatidylethanolamine (14-methyl-hexadecanoyl, anteiso-C17) + 0.010648 Phosphatidylethanolamine (15-methyl-hexadecanoyl, iso-C17) + 0.010648 Phosphatidylglycerol (dioctadecanoyl, n-C18:0) + 0.010648 Phosphatidylglycerol (14-methyl-hexadecanoyl, anteiso-C17) + 0.010648 Phosphatidylglycerol (15-methyl-hexadecanoyl, iso-C17) + 0.15452 L-phenylalanine + 0.0030965 Protoheme + 0.18435 L-proline + Protein biosynthesis + 0.0030965 Putrescine + 0.0030965 Pyridoxal 5-phosphate + 0.0030965 Ubiquinone-8 + 0.0030965 Riboflavin + RNA transcription + 0.17946 L-serine + 0.0030965 Siroheme + 0.0030965 sulfate + 0.0030965 Spermidine + 0.001885 minor teichoic acid (acetylgalactosamine glucose phosphate, n=30) + 0.0030965 5,6,7,8-Tetrahydrofolate + 0.0030965 Thiamine diphosphate + 0.21107 L-threonine + 0.047202 L-tryptophan + 0.12068 L-tyrosine + 0.025011 Undecaprenyl diphosphate + 0.090832 UTP + 0.35223 L-valine + 0.0030965 Zinc -> 0.025011 Peptidoglycan polymer (n-1 subunits) + 40 ADP + 0.0030965 apoprotein + Produced biomass + 0.0030965 Cobinamide + 0.0030965 5,6-Dimethylbenzimidazole + 40 proton + 39.9969 hydrogenphosphate + 0.4846 Diphosphate  (cytosol)

13. Nitrate reductase (Menaquinol-8), EC 1.7.99.4
   2 proton [cytosol] + Menaquinol 8 [cytosol] + Nitrate [cytosol] -> Water [cytosol] + 2 proton [extracellular space] + Menaquinone 8 [cytosol] + Nitrite [cytosol]
   Genes: ERR2221279.contigs.RAST.CDS.665

14. Trimethylamine N-oxide reductase (menaquinol 8), EC 1.6.6.9
   proton + Menaquinol 8 + Trimethylamine N-oxide -> Water + Menaquinone 8 + trimethylamine  (cytosol)
   Genes: (ERR2221279.contigs.RAST.CDS.1009 or ERR2221279.contigs.RAST.CDS.3411 or ERR2221279.contigs.RAST.CDS.199 or ERR2221279.contigs.RAST.CDS.1010 or ERR2221279.contigs.RAST.CDS.1086 or ERR2221279.contigs.RAST.CDS.237 or ERR2221279.contigs.RAST.CDS.778) and (ERR2221279.contigs.RAST.CDS.1181 or ERR2221279.contigs.RAST.CDS.1085 or ERR2221279.contigs.RAST.CDS.1482 or ERR2221279.contigs.RAST.CDS.198 or ERR2221279.contigs.RAST.CDS.238 or ERR2221279.contigs.RAST.CDS.1488 or ERR2221279.contigs.RAST.CDS.779 or ERR2221279.contigs.RAST.CDS.13 or ERR2221279.contigs.RAST.CDS.434 or ERR2221279.contigs.RAST.CDS.3410 or ERR2221279.contigs.RAST.CDS.143) and (ERR2221279.contigs.RAST.CDS.1387 or ERR2221279.contigs.RAST.CDS.1390 or ERR2221279.contigs.RAST.CDS.1008 or ERR2221279.contigs.RAST.CDS.1385 or ERR2221279.contigs.RAST.CDS.3413 or ERR2221279.contigs.RAST.CDS.1392)

15. Dimethyl sulfoxide reductase (Demethylmenaquinol 8), EC 1.8.5.3
   2-Demethylmenaquinol 8 + Dimethyl sulfoxide -> 2-Demethylmenaquinone 8 + Dimethyl sulfide + Water  (cytosol)
   Genes: (ERR2221279.contigs.RAST.CDS.3411 or ERR2221279.contigs.RAST.CDS.199 or ERR2221279.contigs.RAST.CDS.1086 or ERR2221279.contigs.RAST.CDS.778 or ERR2221279.contigs.RAST.CDS.1010 or ERR2221279.contigs.RAST.CDS.237 or ERR2221279.contigs.RAST.CDS.1009) and (ERR2221279.contigs.RAST.CDS.3413 or ERR2221279.contigs.RAST.CDS.1385 or ERR2221279.contigs.RAST.CDS.1392 or ERR2221279.contigs.RAST.CDS.1390 or ERR2221279.contigs.RAST.CDS.1387 or ERR2221279.contigs.RAST.CDS.1008) and (ERR2221279.contigs.RAST.CDS.3410 or ERR2221279.contigs.RAST.CDS.143 or ERR2221279.contigs.RAST.CDS.434 or ERR2221279.contigs.RAST.CDS.13 or ERR2221279.contigs.RAST.CDS.779 or ERR2221279.contigs.RAST.CDS.1488 or ERR2221279.contigs.RAST.CDS.238 or ERR2221279.contigs.RAST.CDS.198 or ERR2221279.contigs.RAST.CDS.1482 or ERR2221279.contigs.RAST.CDS.1085 or ERR2221279.contigs.RAST.CDS.1181)

16. NADH dehydrogenase (demethylmenaquinone-8 & 0 protons), EC 1.6.5.3
   2-Demethylmenaquinone 8 + proton + Nicotinamide adenine dinucleotide - reduced -> 2-Demethylmenaquinol 8 + Nicotinamide adenine dinucleotide  (cytosol)
   Genes: ERR2221279.contigs.RAST.CDS.3219

17. Trimethylamine N-oxide reductase (demethylmenaquinol 8), EC 1.6.6.9
   2-Demethylmenaquinol 8 + proton + Trimethylamine N-oxide -> 2-Demethylmenaquinone 8 + Water + trimethylamine  (cytosol)
   Genes: (ERR2221279.contigs.RAST.CDS.779 or ERR2221279.contigs.RAST.CDS.1488 or ERR2221279.contigs.RAST.CDS.238 or ERR2221279.contigs.RAST.CDS.198 or ERR2221279.contigs.RAST.CDS.1085 or ERR2221279.contigs.RAST.CDS.1482 or ERR2221279.contigs.RAST.CDS.1181 or ERR2221279.contigs.RAST.CDS.143 or ERR2221279.contigs.RAST.CDS.3410 or ERR2221279.contigs.RAST.CDS.434 or ERR2221279.contigs.RAST.CDS.13) and (ERR2221279.contigs.RAST.CDS.1008 or ERR2221279.contigs.RAST.CDS.1390 or ERR2221279.contigs.RAST.CDS.1387 or ERR2221279.contigs.RAST.CDS.1392 or ERR2221279.contigs.RAST.CDS.3413 or ERR2221279.contigs.RAST.CDS.1385) and (ERR2221279.contigs.RAST.CDS.1086 or ERR2221279.contigs.RAST.CDS.237 or ERR2221279.contigs.RAST.CDS.1010 or ERR2221279.contigs.RAST.CDS.778 or ERR2221279.contigs.RAST.CDS.199 or ERR2221279.contigs.RAST.CDS.3411 or ERR2221279.contigs.RAST.CDS.1009)